BC (cumbof/muODE): 2-oxoglutarate decarboxylation to succinyl-CoA
Organism: an organism or community that the file does not name
9 reactions and 7 genes.

- Pyruvate + NAD + CoA → CO2 + NADH + Acetyl-CoA in the cytosol. pyruvate:NAD+ 2-oxidoreductase (CoA-acetylating) (EC 1.2.1.104), encoded by CP022412_2_2002 or CP022412_2_2004 or CP022412_2_3352 or CP022412_2_376 or CP022412_2_707.
- NAD + Glycine + Tetrahydrofolate → CO2 + NADH + NH3 + 5-10-Methylenetetrahydrofolate in the cytosol. glycine synthase (EC 1.4.4.2), encoded by CP022412_2_2300.
- NAD + Dihydrolipoamide ⇌ H+ + NADH + Lipoamide in the cytosol. Dihydrolipoamide:NAD+ oxidoreductase (EC 1.8.1.4), encoded by CP022412_2_2002 or CP022412_2_3138 or CP022412_2_376 or CP022412_2_707.
- H+ + NAD + CoA + 2-Oxoadipate → CO2 + NADH + Glutaryl-CoA in the cytosol. 2-oxoadipate dehydrogenase complex (EC 1.8.1.4), encoded by CP022412_2_2002 or CP022412_2_2004 or CP022412_2_3138 or CP022412_2_376 or CP022412_2_707.
- Dihydrolipoamide + Glutaryl-CoA ⇌ H+ + CoA + S-Glutaryldihydrolipoamide in the cytosol. Glutaryl-CoA:dihydrolipoamide S-succinyltransferase (EC 2.3.1.61), encoded by CP022412_2_2004.
- NAD + Dihydrolipolprotein ⇌ H+ + NADH + Lipoylprotein in the cytosol. dihydrolipoylprotein:NAD+ oxidoreductase (EC 1.8.1.4), encoded by CP022412_2_2002 or CP022412_2_3138 or CP022412_2_376 or CP022412_2_707.
- NAD + 2-Oxoglutarate + CoA → CO2 + NADH + Succinyl-CoA in the cytosol. 2-Oxoglutarate dehydrogenase complex (EC 1.8.1.4), encoded by CP022412_2_2002 or CP022412_2_2004 or CP022412_2_3138 or CP022412_2_376 or CP022412_2_707.
- Succinyl-CoA + Dihydrolipoamide ⇌ CoA + S-Succinyldihydrolipoamide in the cytosol. succinyl-CoA:enzyme N6-(dihydrolipoyl)lysine S-succinyltransferase (EC 2.3.1.61), encoded by CP022412_2_2004.
- NAD + Dihydrolipoamide-E ⇌ H+ + NADH + Enzyme N6-(lipoyl)lysine in the cytosol. enzyme N6-(dihydrolipoyl)lysine:NAD+ oxidoreductase (EC 1.8.1.4), encoded by CP022412_2_2002 or CP022412_2_3138 or CP022412_2_376 or CP022412_2_707.

Genes: CP022412_2_2002, CP022412_2_2004, CP022412_2_3352, CP022412_2_376, CP022412_2_707, CP022412_2_2300, CP022412_2_3138